One subsystem of Genome-scale model of Yarrowia lipolytica W29 (yhong075-sketch/iyali26_gem), a genome-scale metabolic model of Yarrowia lipolytica: 24 reactions and 13 genes.

1. 2-aceto-2-hydroxybutanoate synthase, EC 2.2.1.6
   pyruvate + 2-oxobutanoate -> (S)-2-acetyl-2-hydroxybutanoate + carbon dioxide  (mitochondria)
   Genes: YALI1_C00293g or (YALI1_C13355g and YALI1_C00293g)

2. ketol-acid reductoisomerase (2-aceto-2-hydroxybutanoate), EC 1.1.1.86
   H+_p+1 + (S)-2-acetyl-2-hydroxybutanoate + NADPH -> NADP(+)_C21H28N7O17P3 + (2R,3R)-2,3-dihydroxy-3-methylpentanoate  (mitochondria)
   Genes: YALI1_D03952g

3. dihydroxy-acid dehydratase (2,3-dihydroxy-3-methylpentanoate), EC 4.2.1.9
   (2R,3R)-2,3-dihydroxy-3-methylpentanoate -> H2O + (S)-3-methyl-2-oxopentanoate + H+_p+1  (mitochondria)
   Genes: YALI1_C32276g

4. isoleucine transaminase, EC 2.6.1.42
   2-oxoglutarate + L-isoleucine <-> L-glutamate + (S)-3-methyl-2-oxopentanoate + H+_p+1  (mitochondria)
   Genes: COBRAProtein36

5. leucine transaminase, EC 2.6.1.42, 2.6.1.1, 2.6.1.57, 2.6.1.67, 2.6.1.88, 2.6.1.6
   2-oxoglutarate + L-leucine <-> L-glutamate + 4-methyl-2-oxopentanoate  (mitochondria)
   Genes: COBRAProtein36

6. valine transaminase, mitochondiral, EC 2.6.1.42, 2.6.1.6
   2-oxoglutarate + L-valine <-> L-glutamate + 3-methyl-2-oxobutanoate  (mitochondria)
   Genes: COBRAProtein36

7. 2-isopropylmalate synthase, EC 2.3.3.13
   H2O + 3-methyl-2-oxobutanoate + acetyl-CoA -> 2-isopropylmalate + coenzyme A  (mitochondria)
   Genes: YALI1_B09592g

8. 2-oxo-4-methyl-3-carboxypentanoate decarboxylation, EC 1.1.1.85
   (2S)-2-isopropyl-3-oxosuccinate -> carbon dioxide + 4-methyl-2-oxopentanoate  (mitochondria)
   Genes: COBRAProtein36

9. 3-isopropylmalate dehydratase, EC 4.2.1.33
   (2R,3S)-3-isopropylmalate <-> H2O + 2-isopropylmaleic acid + 2 H+_p+1  (cytoplasm)
   Genes: YALI1_B02345g

10. 2-isopropylmalate hydratase, EC 4.2.1.33
   H2O + 2-isopropylmaleic acid + 2 H+_p+1 <-> 2-isopropylmalate  (cytoplasm)
   Genes: YALI1_B02345g

11. 3-isopropylmalate dehydrogenase, EC 1.1.1.85
   (2R,3S)-3-isopropylmalate + NAD -> (2S)-2-isopropyl-3-oxosuccinate + NADH  (cytoplasm)
   Genes: COBRAProtein47

12. 2-oxo-4-methyl-3-carboxypentanoate decarboxylation, EC 1.1.1.85
   (2S)-2-isopropyl-3-oxosuccinate -> 4-methyl-2-oxopentanoate + carbon dioxide  (cytoplasm)
   Genes: COBRAProtein36 Closed in the default model.

13. acetolactate synthase, EC 1.1.1.86, 2.2.1.6
   2 pyruvate -> H+_p+1 + carbon dioxide + 2-acetyllactic acid  (mitochondria)
   Genes: YALI1_C00293g or (YALI1_C13355g and YALI1_C00293g)

14. dihydroxy-acid dehydratase (2,3-dihydroxy-3-methylbutanoate), EC 4.2.1.9
   (R)-2,3-dihydroxy-3-methylbutanoate -> H2O + 3-methyl-2-oxobutanoate  (mitochondria)
   Genes: YALI1_C32276g

15. isoleucine transaminase, EC 2.6.1.42
   2-oxoglutarate + L-isoleucine -> L-glutamate + (S)-3-methyl-2-oxopentanoate + H+_p+1  (cytoplasm)
   Genes: COBRAProtein36 Closed in the default model.

16. isoleucyl-tRNA synthetase, EC 6.1.1.5
   ATP + L-isoleucine + tRNA(Ile) -> AMP + diphosphate + Ile-tRNA(Ile)  (cytoplasm)
   Genes: COBRAProtein454

17. isoleucyl-tRNA synthetase, EC 6.1.1.5
   ATP + L-isoleucine + tRNA(Ile), mitchondrial -> AMP + diphosphate + Ile-tRNA(Ile)  (mitochondria)
   Genes: YALI1_C15180g

18. leucine transaminase, EC 2.6.1.42, 2.6.1.1, 2.6.1.57, 2.6.1.67, 2.6.1.88, 2.6.1.6
   2-oxoglutarate + L-leucine -> L-glutamate + 4-methyl-2-oxopentanoate  (cytoplasm)
   Genes: COBRAProtein36 Closed in the default model.

19. leucyl-tRNA synthetase, EC 6.1.1.4
   ATP + L-leucine + tRNA(Leu) -> AMP + diphosphate + Leu-tRNA(Leu)  (cytoplasm)
   Genes: COBRAProtein475

20. leucyl-tRNA synthetase, EC 6.1.1.4
   ATP + L-leucine + tRNA(Leu), mitchondrial -> AMP + diphosphate + Leu-tRNA(Leu)  (mitochondria)
   Genes: YALI1_F03527g

21. valine transaminase, EC 2.6.1.42, 2.6.1.6
   2-oxoglutarate + L-valine -> L-glutamate + 3-methyl-2-oxobutanoate  (cytoplasm)
   Genes: COBRAProtein36 Closed in the default model.

22. 2-isopropylmalate synthase, EC 2.3.3.13
   H2O + 3-methyl-2-oxobutanoate + acetyl-CoA -> 2-isopropylmalate + coenzyme A  (cytoplasm)
   Genes: YALI1_B09592g

23. valyl-tRNA synthetase, EC 6.1.1.9
   ATP + L-valine + tRNA(Val) -> AMP + diphosphate + Val-tRNA(Val)  (cytoplasm)
   Genes: YALI1_F26873g

24. valyl-tRNA synthetase, EC 6.1.1.9
   ATP + L-valine + tRNA(Val), mitchondrial -> AMP + diphosphate + Val-tRNA(Val)  (mitochondria)
   Genes: YALI1_F26873g

Genes: YALI1_C00293g, YALI1_C13355g, YALI1_B02345g, YALI1_B09592g, COBRAProtein36, COBRAProtein47, YALI1_C32276g, COBRAProtein454, YALI1_C15180g, YALI1_D03952g, COBRAProtein475, YALI1_F03527g, YALI1_F26873g

Subsystem: Valine, leucine and isoleucine biosynthesis